Pathway: Porphyrin metabolism - Arthrobacter sp. Hiyo4
KEGG pathway arty00860
Organism: Arthrobacter sp. Hiyo4 (Prokaryotes > Bacteria > Actinomycetota > Arthrobacter)
The steps and any description are KEGG's general ones. This genome's genes are matched to them by orthology.
Class: Metabolism > Metabolism of cofactors and vitamins

Porphyrins are a group of chemical compounds with the backbone ring structure consisting of four linked pyrrole units. Metal complexes of porphyrins, as well as those of corrinoids with the one-carbon shorter ring structure, play important biological roles. They include iron-containing heme, magnesium-containing chlorophyll, nickel-containing coenzyme F430 and cobalt-containing cobamide (such as vitamin B12 coenzyme) as shown in this map.

Heme biosynthesis, plants and bacteria, glutamate => heme (module M00121, partly present):
1. L-Glutamate => L-Glutamyl-tRNA(Glu). tRNA(Glu) + L-Glutamate + ATP <=> L-Glutamyl-tRNA(Glu) + Diphosphate + AMP (R05578, EC 6.1.1.17). Catalysed by glutamyl-tRNA synthetase: AHiyo4_49650.
2. L-Glutamyl-tRNA(Glu) => (S)-4-Amino-5-oxopentanoate. Reaction R04109. No gene is listed for this step.
3. (S)-4-Amino-5-oxopentanoate => 5-Aminolevulinate. 5-Aminolevulinate <=> (S)-4-Amino-5-oxopentanoate (R02272, EC 5.4.3.8). Catalysed by glutamate-1-semialdehyde 2,1-aminomutase: AHiyo4_33400.
4. 5-Aminolevulinate => Porphobilinogen. 2 5-Aminolevulinate <=> Porphobilinogen + 2 H2O (R00036, EC 4.2.1.24). Catalysed by porphobilinogen synthase: AHiyo4_33420.
5. Porphobilinogen => Hydroxymethylbilane. 4 Porphobilinogen + H2O <=> Hydroxymethylbilane + 4 Ammonia (R00084, EC 2.5.1.61). Catalysed by hydroxymethylbilane synthase: AHiyo4_33460.
6. Hydroxymethylbilane => Uroporphyrinogen III. Reaction R03165. No gene is listed for this step.
7. Uroporphyrinogen III => Coproporphyrinogen III. Uroporphyrinogen III <=> Coproporphyrinogen III + 4 CO2 (R03197, EC 4.1.1.37). Catalysed by uroporphyrinogen decarboxylase: AHiyo4_33540.
8. Coproporphyrinogen III => Protoporphyrinogen IX. Reaction R03220 or R06895. No gene is listed for this step.
9. Protoporphyrinogen IX => Protoporphyrin. Reaction R03222 or R09489 or R12605. No gene is listed for this step.
10. Protoporphyrin => Heme. Protoporphyrin + Fe2+ <=> Heme + 2 H+ (R00310, EC 4.98.1.1). Catalysed by protoporphyrin/coproporphyrin ferrochelatase: AHiyo4_33470.

Further reactions:
  Uroporphyrinogen III => Precorrin 2. 2 S-Adenosyl-L-methionine + Uroporphyrinogen III <=> 2 S-Adenosyl-L-homocysteine + Precorrin 2 (R03194, EC 2.1.1.107). Catalysed by uroporphyrin-III C-methyltransferase: AHiyo4_38680.
  Coproporphyrin III => Fe-coproporphyrin III. Fe-coproporphyrin III + 2 H+ <=> Coproporphyrin III + Fe2+ (R11329, EC 4.99.1.9). Catalysed by protoporphyrin/coproporphyrin ferrochelatase: AHiyo4_33470.
  Uroporphyrinogen I => Coproporphyrinogen I. Uroporphyrinogen I <=> Coproporphyrinogen I + 4 CO2 (R04972, EC 4.1.1.37). Catalysed by uroporphyrinogen decarboxylase: AHiyo4_33540.
  Fe2+ => Fe3+. Oxygen + 4 Fe2+ + 4 H+ <=> 4 Fe3+ + 2 H2O (R00078, EC 1.16.3.1). Catalysed by bacterioferritin B: AHiyo4_47280.
  Heme => Heme O. Heme + H2O + trans,trans-Farnesyl diphosphate <=> Heme O + Diphosphate (R07411, EC 2.5.1.141). Catalysed by heme o synthase: AHiyo4_23170.

Other genes on the map:
  AHiyo4_23190: heme
